AGORA2 Yersinia enterocolitica subsp palearctica YO527: Nucleotide salvage pathway
Organism: Yersinia enterocolitica subsp palearctica YO527
4 reactions and 6 genes.

1. Adenine Phosphoribosyltransferase, EC 2.4.2.7, 2.4.2.8
   Adenine + 5-Phospho-alpha-D-ribose 1-diphosphate -> AMP + Diphosphate  (cytosol)
   Genes: WP_013649461.1 or YEPO527_RS00835

2. Guanine Phosphoribosyltransferase, EC 2.4.2.22, 2.4.2.7, 2.4.2.8
   Guanine + 5-Phospho-alpha-D-ribose 1-diphosphate -> GMP + Diphosphate  (cytosol)
   Genes: YEPO527_RS06345 or YEPO527_RS00295

3. Hypoxanthine Phosphoribosyltransferase (Hypoxanthine), EC 2.4.2.8
   Hypoxanthine + 5-Phospho-alpha-D-ribose 1-diphosphate -> IMP + Diphosphate  (cytosol)
   Genes: YEPO527_RS06345

4. uracil phosphoribosyltransferase, EC 2.4.2.9
   5-Phospho-alpha-D-ribose 1-diphosphate + uracil -> Diphosphate + UMP  (cytosol)
   Genes: unknown gene and (YEPO527_RS15865 or WP_005162121.1)

Genes: WP_013649461.1, YEPO527_RS00835, YEPO527_RS06345, YEPO527_RS00295, YEPO527_RS15865, WP_005162121.1